Retinol metabolism in Homo sapiens
Subsystem of blankName (saracardoso/Metabolic_Models), a genome-scale metabolic model of Homo sapiens. It holds 63 reactions and 99 genes.

- NADP+ + retinol => H+ + NADPH + retinal in the endoplasmic reticulum. MAR06632 (EC 1.1.1.300), encoded by RDH11 or DHRS9 or RDH8 or RDH10 or RDH12 or DHRS3. KEGG R08379; MetaNetX MNXR103440.
- H2O + NAD+ + retinal => 2 H+ + NADH + retinoate in the endoplasmic reticulum. MAR06647 (EC 1.2.1.36), encoded by ALDH1A2 or ALDH1A1. Rhea 16178, 16177; KEGG R02123; MetaNetX MNXR103412.
- H+ + NADPH + O2 + retinoate => 18-hydroxy-all-trans-retinoate + H2O + NADP+ in the endoplasmic reticulum. MAR06658 (EC 1.14.14.1), encoded by CYP3A43 or CYP2D6 or CYP3A5 or CYP2C18 or CYP2E1 or CYP2J2 or CYP19A1 or CYP1B1 or CYP2C9 or CYP2C8 or CYP1A1 or CYP1A2 or CYP4B1 or CYP2U1 or CYP3A4 or CYP3A7 or CYP2C19 or CYP2S1 or CYP4F11 or CYP4Z1 or CYP4F12 or CYP4X1 or CYP4F8 or CYP2B6 or CYP2F1 or CYP2A13 or CYP2A7 or CYP2A6. PMID 12091498, 10823918. KEGG R08390; MetaNetX MNXR103585.
- 9-cis-retinoate <=> retinoate in the endoplasmic reticulum. MAR06660, no gene assigned. PMID 9647871. MetaNetX MNXR103714.
- 13-cis-retinoate <=> retinoate in the endoplasmic reticulum. MAR06662, no gene assigned. PMID 9647871. MetaNetX MNXR103424.
- 13-cis-retinal + H2O + NAD+ <=> 2 H+ + NADH + retinoate in the endoplasmic reticulum. MAR06674 (EC 1.2.1.36), encoded by ALDH1A2 or ALDH1A1. PMID 10559215. MetaNetX MNXR103783.
- H+ + NADPH + O2 + retinoate => 4-hydroxy-all-trans-retinoate + H2O + NADP+ in the endoplasmic reticulum. MAR06701 (EC 1.14.-.-), encoded by CYP26A1. KEGG R08392.
- 4-hydroxy-all-trans-retinoate + H+ + NADPH + O2 => 4-oxo-all-trans-retinoate + 2 H2O + NADP+ in the endoplasmic reticulum. MAR06703 (EC 1.14.-.-), encoded by CYP26B1.
- retinoate + UDP-glucuronate => retinoyl-glucuronide + UDP in the endoplasmic reticulum. MAR08713 (EC 2.4.1.17), encoded by UGT1A1 or UGT1A8 or UGT1A10. KEGG R02902; MetaNetX MNXR105100.
- H+ + NADPH + O2 + retinal => 4-OH-retinal + H2O + NADP+ in the endoplasmic reticulum. MAR06649 (EC 1.14.14.1), encoded by CYP1A2. PMID 9647871. MetaNetX MNXR103570.
- retinal => 9-cis-retinal in the endoplasmic reticulum. MAR06650, encoded by RBP2 or RBP1. PMID 9647871. MetaNetX MNXR103423.
- 9-cis-retinal + H2O + NAD+ <=> 9-cis-retinoate + 2 H+ + NADH in the endoplasmic reticulum. MAR06652 (EC 1.2.1.36), encoded by ALDH1A2 or ALDH1A1. PMID 11007799, 11279029, 10559215. Rhea 42087, 42084; MetaNetX MNXR103565.
- 9-cis-retinoate + NADPH + O2 => 4-oxo-9-cis-retinoate + H+ + H2O + NADP+ in the endoplasmic reticulum. MAR06665 (EC 1.14.-.-), encoded by CYP26B1. PMID 12091498, 10823918. MetaNetX MNXR103583.
- 4-oxo-9-cis-retinoate + UDP-glucuronate => 4-oxo-9-cis-retinoyl-beta-glucuronide + UDP in the endoplasmic reticulum. MAR06669 (EC 2.4.1.17), encoded by UGT2B10 or UGT2A3 or UGT2B28 or UGT3A1 or UGT2B4 or UGT1A6 or UGT3A2 or UGT2B7 or UGT2A1 or UGT2B15 or UGT2B17 or UGT2B11 or UGT1A5 or UGT1A9 or UGT1A1 or UGT1A8 or UGT1A10 or UGT1A3 or UGT1A7 or UGT1A4. PMID 8295481. MetaNetX MNXR103628.
- 9-cis-retinal + H+ + NADPH + O2 => 4-OH-9-cis-retinal + H2O + NADP+ in the endoplasmic reticulum. MAR06654 (EC 1.14.14.1), encoded by CYP1A2. PMID 9647871. MetaNetX MNXR103568.
- 4-OH-9-cis-retinal + H+ + NADPH + O2 => 4-oxo-9-cis-retinal + 2 H2O + NADP+ in the endoplasmic reticulum. MAR06656 (EC 1.14.14.1), encoded by CYP1A2.
- 13-cis-retinal <=> retinal in the endoplasmic reticulum. MAR06673, no gene assigned. PMID 9647871. MetaNetX MNXR103713.
- NAD+ + retinol => H+ + NADH + retinal in the endoplasmic reticulum. MAR06633 (EC 1.1.1.1, 1.1.1.105), encoded by HSD17B6 or RDH5 or ADHFE1 or SDR16C5 or ADH6 or ADH1A or ADH7 or ADH1B or ADH5 or ADH4 or ADH1C. KEGG R02124; MetaNetX MNXR103439.
- H2O + retinyl-ester => H+ + retinol + fatty acid pool in the cytosol. MAR06636 (EC 3.1.1.1, 3.1.1.3), encoded by PNPLA4 or LIPE or PNPLA3 or LIPG or AADAC or DAGLA or RBP4 or CES5A or DAGLB or LIPC or CEL or CES3 or CES2 or PNLIP or PNPLA2 or LIPF or PNLIPRP1 or CES1 or PNLIPRP3 or PNLIPRP2.
- NADP+ + retinol => H+ + NADPH + retinal in the cytosol. MAR06630 (EC 1.1.1.300), encoded by RDH11 or DHRS9 or RDH8 or RDH10 or RDH12 or DHRS3. KEGG R08379; MetaNetX MNXR103440.
- H2O + NAD+ + retinal => 2 H+ + NADH + retinoate in the cytosol. MAR06646 (EC 1.2.1.36), encoded by ALDH1A2 or ALDH1A1. Rhea 16178, 16177; KEGG R02123; MetaNetX MNXR103412.
- H+ + NADPH + O2 + retinoate => 18-hydroxy-all-trans-retinoate + H2O + NADP+ in the cytosol. MAR06657 (EC 1.14.14.1), encoded by CYP3A43 or CYP2D6 or CYP3A5 or CYP2C18 or CYP2E1 or CYP2J2 or CYP19A1 or CYP1B1 or CYP2C9 or CYP2C8 or CYP1A1 or CYP1A2 or CYP4B1 or CYP2U1 or CYP3A4 or CYP3A7 or CYP2C19 or CYP2S1 or CYP4F11 or CYP4Z1 or CYP4F12 or CYP4X1 or CYP4F8 or CYP2B6 or CYP2F1 or CYP2A13 or CYP2A7 or CYP2A6. PMID 12091498, 10823918. KEGG R08390; MetaNetX MNXR103585.
- 9-cis-retinoate <=> retinoate in the cytosol. MAR06659, no gene assigned. PMID 9647871. MetaNetX MNXR103714.
- 13-cis-retinoate <=> retinoate in the cytosol. MAR06661, encoded by GSTM1. PMID 9647871.
- H+ + NADPH + O2 + retinoate => 4-hydroxy-all-trans-retinoate + H2O + NADP+ in the cytosol. MAR06700 (EC 1.14.-.-), encoded by CYP26A1. KEGG R08392.
- 4-hydroxy-all-trans-retinoate + H+ + NADPH + O2 => 4-oxo-all-trans-retinoate + 2 H2O + NADP+ in the cytosol. MAR06702 (EC 1.14.-.-), encoded by CYP26B1.
- 2 H+ + NADPH + retinoate <=> H2O + NADP+ + retinal in the cytosol. MAR08698, no gene assigned. MetaNetX MNXR103413.
- H+ + NADPH + O2 + retinal => 4-OH-retinal + H2O + NADP+ in the cytosol. MAR06648 (EC 1.14.14.1), encoded by CYP1A2. PMID 9647871. MetaNetX MNXR103569.
- retinal => 11-cis-retinal in the cytosol. MAR06651, encoded by RBP2 or RBP1. KEGG R02126; MetaNetX MNXR103422.
- 11-cis-retinal + H+ + NADH <=> 11-cis-retinol + NAD+ in the cytosol. MAR06638 (EC 1.1.1.105), encoded by HSD17B6 or RDH5 or RDH16 or RLBP1 or DHRS4 or SDR16C5 or DHRS4L2 or RBP3. Rhea 42063, 42060; KEGG R03048; MetaNetX MNXR107910.
- 11-cis-retinal + H+ + NADPH <=> 11-cis-retinol + NADP+ in the cytosol. MAR08709 (EC 1.1.1.105), encoded by HSD17B6 or RDH5 or RDH16 or RLBP1 or DHRS4 or SDR16C5 or DHRS4L2 or RBP3. Rhea 54915, 54912; KEGG R08380; MetaNetX MNXR96890.
- 11-cis-retinol <=> retinol in the cytosol. MAR08711, no gene assigned. KEGG R02369; MetaNetX MNXR104002.
- NAD+ + retinol => H+ + NADH + retinal in the cytosol. MAR06631 (EC 1.1.1.1, 1.1.1.105), encoded by HSD17B6 or RDH5 or ADHFE1 or SDR16C5 or ADH6 or ADH1A or ADH7 or ADH1B or ADH5 or ADH4 or ADH1C. KEGG R02124; MetaNetX MNXR103439.
- 13-cis-retinal <=> retinal in the cytosol. MAR06672, no gene assigned. PMID 9647871. MetaNetX MNXR103713.
- APE + H+ + H2O <=> PE-LD pool + retinal in the cytosol. MAR06690, no gene assigned.
- A2PE-H2 + H2O <=> APE + H+ + retinal in the cytosol. MAR06691, no gene assigned.
- 9-cis-retinal <=> retinal in the cytosol. MAR08702, no gene assigned. MetaNetX MNXR103423.
- NADPH + O2 + retinol => 4-oxoretinol + H+ + H2O + NADP+ in the cytosol. MAR06634 (EC 1.14.-.-), encoded by CYP26A1.
- H+ + NADPH + O2 + retinol => 4-hydroxyvitamin A1 + H2O + NADP+ in the cytosol. MAR06641 (EC 1.14.-.-), encoded by CYP26B1. PMID 9581846. MetaNetX MNXR103582.
- retinol => 9-cis-retinol in the cytosol. MAR06643, encoded by RBP2 or RBP1.
- 9-cis-retinal + H+ + NADH <=> 9-cis-retinol + NAD+ in the cytosol. MAR06644 (EC 1.1.1.105), encoded by HSD17B6 or RDH5 or RDH16 or RLBP1 or DHRS4 or SDR16C5 or DHRS4L2 or RBP3. Rhea 42055, 42052; KEGG R08382.
- retinol => 13-cis-retinol in the cytosol. MAR06645, encoded by RBP2 or RBP1.
- 13-cis-retinal + H+ + NADH <=> 13-cis-retinol + NAD+ in the cytosol. MAR08710 (EC 1.1.1.315), encoded by RDH5. Rhea 42059, 42056; MetaNetX MNXR103443.
- H+ + NADPH + O2 + retinoate => 4-hydroxyretinoic acid + H2O + NADP+ in the cytosol. MAR08700, encoded by CYP2J2 or CYP2C9 or CYP2C8. KEGG R08392; MetaNetX MNXR103421.
- H2O + retinyl-ester => 11-cis-retinol + H+ + fatty acid pool in the cytosol. MAR06637 (EC 3.1.1.64), encoded by RPE65. KEGG R08388; MetaNetX MNXR111933.
- H+ + NADPH + O2 + retinol => 4-hydroxyvitamin A1 + H2O + NADP+ in the endoplasmic reticulum. MAR06642 (EC 1.14.-.-), encoded by CYP26B1. PMID 9581846. MetaNetX MNXR103582.
- 9-cis-retinal + H+ + NADPH + O2 => 4-OH-9-cis-retinal + H2O + NADP+ in the cytosol. MAR06653 (EC 1.14.14.1), encoded by CYP1A2. PMID 9647871. MetaNetX MNXR103567.
- 4-OH-9-cis-retinal + H+ + NADPH + O2 => 4-oxo-9-cis-retinal + 2 H2O + NADP+ in the cytosol. MAR06655 (EC 1.14.14.1), encoded by CYP1A2.
- 9-cis-retinoate + NADPH + O2 => 4-oxo-9-cis-retinoate + H+ + H2O + NADP+ in the cytosol. MAR06664 (EC 1.14.-.-), encoded by CYP26B1. PMID 12091498, 10823918. MetaNetX MNXR103583.
- 4-oxo-9-cis-retinoate + UDP-glucuronate <=> 4-oxo-9-cis-retinoyl-beta-glucuronide + UDP in the cytosol. MAR06668 (EC 2.4.1.17), encoded by UGT2B10 or UGT2A3 or UGT2B28 or UGT3A1 or UGT2B4 or UGT1A6 or UGT3A2 or UGT2B7 or UGT2A1 or UGT2B15 or UGT2B17 or UGT2B11 or UGT1A5 or UGT1A9 or UGT1A1 or UGT1A8 or UGT1A10 or UGT1A3 or UGT1A7 or UGT1A4. PMID 8295481.
- 13-cis-retinal + H2O + NAD+ <=> 13-cis-retinoate + 2 H+ + NADH in the cytosol. MAR06675 (EC 1.2.1.36), encoded by ALDH1A2 or ALDH1A1. PMID 10559215, 11007799. MetaNetX MNXR103414.
- 13-cis-retinoate + UDP-glucuronate => 13-cis-retinoyl-glucuronide + UDP in the cytosol. MAR06679 (EC 2.4.1.17), encoded by UGT2B10 or UGT2A3 or UGT2B28 or UGT3A1 or UGT2B4 or UGT1A6 or UGT3A2 or UGT2B7 or UGT2A1 or UGT2B15 or UGT2B17 or UGT2B11 or UGT1A5 or UGT1A9 or UGT1A1 or UGT1A8 or UGT1A10 or UGT1A3 or UGT1A7 or UGT1A4. PMID 10702251.
- 13-cis-retinoate + H+ + NADPH + O2 => 5,8-epoxy-13-cis-retinoate + H2O + NADP+ in the cytosol. MAR06687 (EC 1.14.-.-), encoded by CYP26B1. PMID 11221542. MetaNetX MNXR103639.
- 13-cis-retinal + H2O + NADP+ <=> 13-cis-retinoate + 2 H+ + NADPH in the cytosol. MAR08699, no gene assigned. MetaNetX MNXR103415.
- 13-cis-retinal + H2O + NAD+ <=> 13-cis-retinoate + 2 H+ + NADH in the endoplasmic reticulum. MAR06676 (EC 1.2.1.36), encoded by ALDH1A2 or ALDH1A1. PMID 10559215, 11007799. MetaNetX MNXR103414.
- 13-cis-retinoate + UDP-glucuronate => 13-cis-retinoyl-beta-D-glucuronide + UDP in the endoplasmic reticulum. MAR06680 (EC 2.4.1.17), encoded by UGT2B10 or UGT2A3 or UGT2B28 or UGT3A1 or UGT2B4 or UGT1A6 or UGT3A2 or UGT2B7 or UGT2A1 or UGT2B15 or UGT2B17 or UGT2B11 or UGT1A5 or UGT1A9 or UGT1A1 or UGT1A8 or UGT1A10 or UGT1A3 or UGT1A7 or UGT1A4. PMID 10702251.
- 13-cis-retinoate + H+ + NADPH + O2 => 4-oxo-13-cis-retinoate + H2O + NADP+ in the endoplasmic reticulum. MAR06682 (EC 1.14.-.-), encoded by CYP26B1. PMID 12091498, 10823918. MetaNetX MNXR103584.
- 13-cis-retinoate + UDP-glucuronate => 13-cis-retinoyl-glucuronide + UDP in the endoplasmic reticulum. MAR08717 (EC 2.4.1.17), encoded by UGT1A1 or UGT1A8 or UGT1A10. MetaNetX MNXR105101.
- 13-cis-retinal + H+ + NADPH + O2 => 4-OH-13-cis-retinal + H2O + NADP+ in the cytosol. MAR06677 (EC 1.14.-.-), encoded by CYP26A1. PMID 9647871. MetaNetX MNXR103566.
- 13-cis-retinal + H+ + NADPH + O2 => 4-OH-13-cis-retinal + H2O + NADP+ in the endoplasmic reticulum. MAR06678 (EC 1.14.-.-), encoded by CYP26A1. PMID 9647871. MetaNetX MNXR103566.
- A2PE-H2 + FAD <=> A2PE + FADH2 in the cytosol. MAR06692, no gene assigned.
- A2PE + H2O <=> H+ + N-retinylidene-N-retinylethanolamine + phosphatidate-LD-PE pool in the cytosol. MAR06693, no gene assigned.
- beta-carotene + O2 => 2 retinal in the cytosol. MAR08697 (EC 3.1.6.14), encoded by BCO1. KEGG R00032; MetaNetX MNXR96222.